AGORA2 Enterococcus faecium UAA945: Citric acid cycle
Organism: Enterococcus faecium UAA945
7 reactions and 5 genes.

- L-malate + NAD+ ⇌ H+ + NADH + Oxaloacetate in the cytosol. Malate Dehydrogenase (EC 1.1.1.299, 1.1.1.37), encoded by 1157488.3.891_38.peg.
- ATP + Oxaloacetate ⇌ ADP + CO2 + Phosphoenolpyruvate in the cytosol. phosphoenolpyruvate carboxykinase (EC 4.1.1.49), encoded by SSQ_RS07635.
- L-malate + NAD+ → CO2 + NADH + Pyruvate in the cytosol. malic enzyme (NAD) (EC 1.1.1.38), encoded by SSQ_RS09910.
- Fumarate + Menaquinol 8 → Menaquinone 8 + Succinate in the cytosol. fumarate reductase (EC 1.3.99.1), encoded by 1157488.3.346_22.peg.
- FAD + Succinate ⇌ FADH2 + Fumarate in the cytosol. succinate dehydrogenase (EC 1.3.5.2), encoded by SSQ_RS08440.
- 2-Demethylmenaquinol 8 + Fumarate → 2-Demethylmenaquinone 8 + Succinate in the cytosol. fumarate reductase (EC 1.3.99.1), encoded by 1157488.3.346_22.peg.
- Fumarate + Ubiquinol-8 → Ubiquinone-8 + Succinate in the cytosol. fumarate reductase (EC 1.3.99.1), no gene assigned.